pkno (Chenmengpin/computational-biology): Polyphosphate Metabolism
Organism: an organism or community that the file does not name
7 reactions and 4 genes.

1. Gp4G hydrolase, assymetrically (GP4GH1)
   P1,P4-Bis(5-guanosyl)tetraphosphate + H2O => GMP + GTP + 2 H+  (cytosol)
   Genes: PKNH_1012300

2. guanosine-5'-triphosphate,3'-diphosphate diphosphatase (GTPDPDP), EC 3.6.1.11, 3.6.1.40
   Guanosine3-diphosphate5-triphosphate + H2O => H+ + Phosphate + Guanosine3,5-bis(diphosphate)  (cytosol)
   Genes: PKNH_1356100

3. Adenosine tetraphosphate hydrolase (P4AH)
   H2O + Adenosinetetraphosphate => ATP + H+ + Phosphate  (cytosol)
   Genes: PKNH_1356100 or PKNH_0423500

4. Up4U hydrolase, asymmetrically (UP4UH1)
   H2O + P1,P4-Bis(5-uridyl)tetraphosphate => 2 H+ + UMP + UTP  (cytosol)
   Genes: PKNH_1012300

5. Xp4X hydrolase, asymmetrically (XP4XH1)
   H2O + P1,P4-Bis(5-xanthosyl)tetraphosphate => 2 H+ + Xanthosine5-phosphate + XTP  (cytosol)
   Genes: PKNH_1012300

6. polyphosphate kinase (PPKr)
   ATP + Phosphate <=> ADP + Diphosphate  (cytosol)
   Genes: PKNH_1449600

7. polyphosphate kinase (PPK2r)
   ATP + Diphosphate <=> ADP + Inorganictriphosphate  (cytosol)
   Genes: PKNH_1449600